Arginine and Proline Metabolism in Escherichia coli str. K-12 substr. MG1655
Subsystem of iML1515_updated (SchubertP/DeleteriousGenes), a genome-scale metabolic model of Escherichia coli str. K-12 substr. MG1655. It holds 39 reactions and 41 genes.

1. Adenosylmethionine decarboxylase (ADMDC), EC 4.1.1.50
   S-Adenosyl-L-methionine + H+ → S-Adenosylmethioninamine + CO2  (cytosol)
   Genes: speD
   Rhea 15981, 15982; KEGG R00178; MetaNetX MNXR95455

2. Spermidine synthase (SPMS), EC 2.5.1.16
   S-Adenosylmethioninamine + Putrescine → 5-Methylthioadenosine + H+ + Spermidine  (cytosol)
   Genes: speE
   Rhea 12721, 12722; KEGG R01920; MetaNetX MNXR95860

3. Methylthioadenosine nucleosidase (MTAN), EC 3.2.2.16, 3.2.2.9
   5-Methylthioadenosine + H2O → 5-Methylthio-D-ribose + Adenine  (cytosol)
   Genes: mtn
   Rhea 13617, 13618; KEGG R01401; MetaNetX MNXR101744

4. Glutathionylspermidine synthetase (GSPMDS), EC 6.3.1.8, 6.3.1.9
   ATP + Reduced glutathione + Spermidine → ADP + Glutathionylspermidine + H+ + Phosphate  (cytosol)
   Genes: gss
   Rhea 21272, 21273; KEGG R01917; MetaNetX MNXR100438

5. Glutathionylspermidine amidase (GSPMDA), EC 3.5.1.-, 3.5.1.78
   Glutathionylspermidine + H2O → Reduced glutathione + Spermidine  (cytosol)
   Genes: gss
   Rhea 17173, 17174; KEGG R01918; MetaNetX MNXR100437

6. Spermidine acetyltransferase (SPMDAT1), EC 2.3.1.57
   Acetyl-CoA + Spermidine → N1-Acetylspermidine + CoA + H+  (cytosol)
   Genes: speG
   Rhea 28150, 28151; MetaNetX MNXR104491

7. Spermidine acetyltransferase (N8) (SPMDAT2), EC 2.3.1.57, 2.6.1.29
   Acetyl-CoA + Spermidine → CoA + H+ + N8-Acetylspermidine  (cytosol)
   Genes: speG
   Rhea 28270, 28271; MetaNetX MNXR104492

8. Aminopropylcadaverine synthase (APCS), EC 2.5.1.16
   1,5-Diaminopentane + S-Adenosylmethioninamine → 5-Methylthioadenosine + H+ + N-3-aminopropyl-1,5-diaminopentane  (cytosol)
   Genes: speE
   Rhea 33387, 33388; KEGG R08359; MetaNetX MNXR95867

9. Acetylornithine deacetylase (ACODA), EC 3.5.1.14, 3.5.1.16
   N2-Acetyl-L-ornithine + H2O → Acetate + Ornithine  (cytosol)
   Genes: argE
   Rhea 15941, 15942; KEGG R00669; MetaNetX MNXR95377

10. Ornithine carbamoyltransferase (OCBT), EC 2.1.3.3
   Carbamoyl phosphate + Ornithine ⇌ L-Citrulline + H+ + Phosphate  (cytosol)
   Genes: argI or argF
   Rhea 19513, 19514; KEGG R01398; MetaNetX MNXR102137

11. Argininosuccinate synthase (ARGSS), EC 6.3.4.5
   L-Aspartate + ATP + L-Citrulline → AMP + N(omega)-(L-Arginino)succinate + H+ + Diphosphate  (cytosol)
   Genes: argG
   Rhea 10932, 10933; KEGG R01954; MetaNetX MNXR138060

12. Argininosuccinate lyase (ARGSL), EC 4.3.2.1
   N(omega)-(L-Arginino)succinate ⇌ L-Arginine + Fumarate  (cytosol)
   Genes: argH
   Rhea 24020, 24021; KEGG R01086; MetaNetX MNXR138059

13. Arginine decarboxylase (ARGDC), EC 4.1.1.19
   L-Arginine + H+ → Agmatine + CO2  (cytosol)
   Genes: adiA
   Rhea 17641, 17642; KEGG R00566; MetaNetX MNXR95940

14. Agmatinase (AGMT), EC 3.5.3.11
   Agmatine + H2O → Putrescine + Urea  (cytosol)
   Genes: speB
   Rhea 13929, 13930; KEGG R01157; MetaNetX MNXR95554

15. Putrescine Transaminase (PTRCTA), EC 2.6.1.29, 2.6.1.82
   2-Oxoglutarate + Putrescine → 4-Aminobutanal + L-Glutamate  (cytosol)
   Genes: patA
   Rhea 23816, 23817; KEGG R01155; MetaNetX MNXR103337

16. Aminobutyraldehyde dehydrogenase (ABUTD), EC 1.2.1.-, 1.2.1.19, 1.2.1.3
   4-Aminobutanal + H2O + NAD+ → 4-Aminobutanoate + 2 H+ + NADH  (cytosol)
   Genes: patD
   Rhea 19105, 19106; KEGG R02549; MetaNetX MNXR95191

17. 4-aminobutyrate transaminase (ABTA), EC 2.6.1.19
   4-Aminobutanoate + 2-Oxoglutarate → L-Glutamate + Succinic semialdehyde  (cytosol)
   Genes: gabT or puuE
   Rhea 23352, 23353; KEGG R01648; MetaNetX MNXR95186

18. Acetylornithine transaminase (ACOTA), EC 2.6.1.11
   N2-Acetyl-L-ornithine + 2-Oxoglutarate ⇌ N-Acetyl-L-glutamate 5-semialdehyde + L-Glutamate  (cytosol)
   Genes: astC or argD or gabT or puuE
   Rhea 18049, 18050; KEGG R02283; MetaNetX MNXR95388

19. N-acetyl-g-glutamyl-phosphate reductase (AGPR), EC 1.2.1.38
   N-Acetyl-L-glutamate 5-semialdehyde + NADP+ + Phosphate ⇌ N-Acetyl-L-glutamyl 5-phosphate + H+ + NADPH  (cytosol)
   Genes: argC
   Rhea 21588, 21589; KEGG R03443; MetaNetX MNXR95530

20. Glutamate 5-kinase (GLU5K), EC 2.7.2.11
   ATP + L-Glutamate → ADP + L-Glutamate 5-phosphate  (cytosol)
   Genes: proB
   Rhea 14877, 14878; KEGG R00239; MetaNetX MNXR100277

21. Glutamate-5-semialdehyde dehydrogenase (G5SD), EC 1.2.1.41
   L-Glutamate 5-phosphate + H+ + NADPH → L-Glutamate 5-semialdehyde + NADP+ + Phosphate  (cytosol)
   Genes: proA
   Rhea 19541, 19542; KEGG R03313; MetaNetX MNXR99896

22. L-glutamate 5-semialdehyde dehydratase (spontaneous) (G5SADs)
   L-Glutamate 5-semialdehyde → 1-Pyrroline-5-carboxylate + H2O + H+  (cytosol)
   Genes: none (spontaneous)
   Rhea 28234, 28235; KEGG R03314; MetaNetX MNXR99897

23. 1-pyrroline-5-carboxylate dehydrogenase (P5CD), EC 1.2.1.88, 1.5.1.12
   1-Pyrroline-5-carboxylate + 2 H2O + NAD+ → L-Glutamate + H+ + NADH  (cytosol)
   Genes: putA
   Rhea 16417, 16418; KEGG R00707; MetaNetX MNXR102301

24. N-acetylglutamate synthase (ACGS), EC 2.3.1.1
   Acetyl-CoA + L-Glutamate → N-Acetyl-L-glutamate + CoA + H+  (cytosol)
   Genes: argA
   Rhea 24292, 24293; KEGG R00259; MetaNetX MNXR95259

25. Acetylglutamate kinase (ACGK), EC 2.7.2.8
   N-Acetyl-L-glutamate + ATP → N-Acetyl-L-glutamyl 5-phosphate + ADP  (cytosol)
   Genes: argB
   Rhea 14629, 14630; KEGG R02649; MetaNetX MNXR95256

26. Pyrroline-5-carboxylate reductase (P5CR), EC 1.5.1.2
   1-Pyrroline-5-carboxylate + 2 H+ + NADPH → NADP+ + L-Proline  (cytosol)
   Genes: proC
   Rhea 14109, 14110; KEGG R01251; MetaNetX MNXR102302

27. Proline dehydrogenase (q8) (PROD3)
   L-Proline + Ubiquinone-8 → 1-Pyrroline-5-carboxylate + H+ + Ubiquinol-8  (cytosol)
   Genes: putA

28. Succinate-semialdehyde dehydrogenase (NAD) (SSALx), EC 1.2.1.16, 1.2.1.24
   H2O + NAD+ + Succinic semialdehyde → 2 H+ + NADH + Succinate  (cytosol)
   Genes: sad
   Rhea 13217, 13218; KEGG R00713; MetaNetX MNXR104540

29. Succinate-semialdehyde dehydrogenase (NADP) (SSALy), EC 1.2.1.16, 1.2.1.79
   H2O + NADP+ + Succinic semialdehyde → 2 H+ + NADPH + Succinate  (cytosol)
   Genes: sad or gabD
   Rhea 13213, 13214; KEGG R00714; MetaNetX MNXR104541

30. Gamma-hydroxybutyrate dehydrogenase (NADH) (GHBDHx), EC 1.1.1.61
   H+ + NADH + Succinic semialdehyde ⇌ Gamma-hydroxybutyrate + NAD+  (cytosol)
   Genes: yihU
   Rhea 23948, 23949; KEGG R01644; MetaNetX MNXR100140

31. Arginine succinyltransferase (AST), EC 2.3.1.109
   L-Arginine + Succinyl-CoA → CoA + H+ + N2-Succinyl-L-arginine  (cytosol)
   Genes: astA
   Rhea 15185, 15186; KEGG R00832; MetaNetX MNXR96115

32. Succinylarginine dihydrolase (SADH), EC 3.5.3.23
   2 H2O + 2 H+ + N2-Succinyl-L-arginine → CO2 + 2 Ammonium + N2-Succinyl-L-ornithine  (cytosol)
   Genes: astB
   Rhea 19533, 19534; KEGG R04189; MetaNetX MNXR104239

33. Succinylornithine transaminase (SOTA), EC 2.6.1.81
   2-Oxoglutarate + N2-Succinyl-L-ornithine → L-Glutamate + N2-Succinyl-L-glutamate 5-semialdehyde  (cytosol)
   Genes: astC
   Rhea 16953, 16954; KEGG R04217; MetaNetX MNXR104477

34. Succinylglutamic semialdehyde dehydrogenase (SGSAD), EC 1.2.1.71
   H2O + NAD+ + N2-Succinyl-L-glutamate 5-semialdehyde → 2 H+ + NADH + N2-Succinyl-L-glutamate  (cytosol)
   Genes: astD
   Rhea 10812, 10813; KEGG R05049; MetaNetX MNXR104368

35. Succinylglutamate desuccinylase (SGDS), EC 3.5.1.96
   H2O + N2-Succinyl-L-glutamate → L-Glutamate + Succinate  (cytosol)
   Genes: astE
   Rhea 15169, 15170; KEGG R00411; MetaNetX MNXR104362

36. Ornithine Decarboxylase (ORNDC), EC 4.1.1.17
   H+ + Ornithine → CO2 + Putrescine  (cytosol)
   Genes: speC or speF
   Rhea 22964, 22965; KEGG R00670; MetaNetX MNXR102209

37. Carbamoyl-phosphate synthase (glutamine-hydrolysing) (CBPS), EC 6.3.5.5
   2 ATP + L-Glutamine + H2O + Bicarbonate → 2 ADP + Carbamoyl phosphate + L-Glutamate + 2 H+ + Phosphate  (cytosol)
   Genes: carA and carB
   Rhea 18633, 18634; KEGG R00575; MetaNetX MNXR96485

38. Arginine decarboxylase (ARGDCpp), EC 4.1.1.19
   L-Arginine + H+ → Agmatine + CO2  (periplasm)
   Genes: speA
   Rhea 17641, 17642; KEGG R00566; MetaNetX MNXR95940

39. Aminopeptidase (pro-gly) (AMPTASEPG)
   H2O + L-Prolinylglycine → Glycine + L-Proline  (cytosol)
   Genes: pepB or pepN or pepA or pepD
   Rhea 28799, 28800; MetaNetX MNXR95829